Pathway: Starch and sucrose metabolism - Chlamydia trachomatis RC-J/943
KEGG pathway ctcj00500
Organism: Chlamydia trachomatis RC-J/943 (Prokaryotes > Bacteria > Chlamydiota > Chlamydia)
Derived from the reference map by orthology, which does not show that the pathway is active here.
Class: Metabolism > Carbohydrate metabolism

[Glycogen biosynthesis, glucose-1P => glycogen/starch (module M00854, complete in this genome)]
Step 1: D-Glucose 1-phosphate => UDP-glucose. Reaction R00289. No gene is listed for this step.
Step 2: UDP-glucose => Amylose. Reaction R00292. No gene is listed for this step.
Step 3: From the substrate of step 1: D-Glucose 1-phosphate => ADP-glucose. ATP + D-Glucose 1-phosphate <=> Diphosphate + ADP-glucose (R00948, EC 2.7.7.27). Catalysed by glucose-1-phosphate adenylyltransferase: CTRC943_02570.
Step 4: ADP-glucose => Amylose. ADP-glucose + Amylose <=> ADP + Amylose (R02421, EC 2.4.1.21). Catalysed by starch synthase: glgA (CTRC943_04230).
Step 5: Amylose <=> Starch (R02110, EC 2.4.1.18). Catalysed by 1,4-alpha-glucan branching enzyme: CTRC943_04645.

[Further reactions]
  Starch => Maltodextrin. Starch + n H2O <=> (n+1) Maltodextrin (R11261, EC 3.2.1.68). Catalysed by isoamylase: CTRC943_00215.
  Starch => D-Glucose 1-phosphate. Starch + Orthophosphate <=> Amylose + D-Glucose 1-phosphate (R02111, EC 2.4.1.1). Catalysed by glycogen phosphorylase: CTRC943_01270; 4-alpha-glucanotransferase: CTRC943_00450.
  D-Glucose 6-phosphate <=> D-Fructose 6-phosphate (R00771, EC 5.3.1.9). Catalysed by glucose-6-phosphate isomerase: pgi (CTRC943_01965).
  Maltose => D-Glucose + Amylose. Amylose + n D-Glucose <=> n Maltose (R05196, EC 2.4.1.25). Catalysed by 4-alpha-glucanotransferase: CTRC943_00450.

[Compounds on the reference map, across all species]
UDP-glucose; D-Glucose; D-Fructose 6-phosphate; Sucrose; D-Glucose 6-phosphate; D-Fructose; D-Glucose 1-phosphate; Cellobiose; Maltose; Isomaltose; Starch; Dextran; GDP-glucose; ADP-glucose; CDP-glucose; beta-D-Glucose 1-phosphate; alpha,alpha'-Trehalose 6-phosphate; Amylose; Dextrin; Cellulose; beta-D-Glucoside; 1,3-beta-D-Glucan; Cyclomaltodextrin; alpha,alpha-Trehalose; alpha-D-Glucose 1,6-bisphosphate; Levanbiose; Cellodextrin; Maltodextrin; Sucrose 6'-phosphate; Maltose 6'-phosphate; (2,1-beta-D-Fructosyl)n; 6-Phospho-beta-D-glucosyl-(1,4)-D-glucose; 3-Ketosucrose; Levan; 1-alpha-D-[(1->4)-alpha-D-Glucosyl](n-1)-alpha-D-glucopyranoside; Sucrose 6-phosphate; alpha-Maltose 1-phosphate

[Modules complete in this genome]
  Glycogen biosynthesis, glucose-1P => glycogen/starch (M00854)

[Related pathways]
  Glycolysis / Gluconeogenesis; Mycolic acid biosynthesis; Amino sugar and nucleotide sugar metabolism
